One subsystem of RU47_model (JuanJ092/RU47-modelos), a genome-scale metabolic model of an organism or community that the file does not name: 11 reactions and 7 genes.
The model file names no subsystems; reactions are grouped by the subsystem or pathway that their identifiers have in BiGG, VMH, KEGG or MetaCyc, so a group may be only a fragment of its pathway.

reaction | equation | compartment | EC | gene rule | PMID
Beta-fructofuranosidase | H2O + Alpha,alpha'-Trehalose 6-phosphate <-> D-Fructose + D-Glucose 6-phosphate | cytosol | - | - | -
Maltose 6  phosphate glucosidase | H2O + Maltose 6'-phosphate <-> D-Glucose 6-phosphate + D-Glucose | cytosol | 3.2.1.122 | - | -
Glycogen synthase  ADPGlc   4 units | 4 ADPglucose -> 4 ADP + Glycogen 4 units linear glucan + 4 H+ | cytosol | - | WP_090455073.1 | -
1 4 alpha glucan branching enzyme  glyg4n   bglyg4n | Glycogen 4 units linear glucan -> Branching glycogen 4 units | cytosol | - | WP_090455065.1 | -
Glycogen phosphorylase  4 units | Branching glycogen 4 units + 4 Phosphate -> 4 D-Glucose 1-phosphate | cytosol | - | WP_090452615.1 | -
Glycogen debranching enzyme  bglyg4n   glyg4n | Branching glycogen 4 units -> Glycogen 4 units linear glucan | cytosol | - | WP_090455068.1 | -
Glycogen phosphorylase  4 units | Glycogen 4 units linear glucan + 4 Phosphate -> 4 D-Glucose 1-phosphate | cytosol | - | WP_090452615.1 | -
Isoamylase | Branching glycogen 4 units + H2O -> Maltotetraose | cytosol | - | WP_090455068.1 | -
RXN-12960 | ATP + Maltose <-> ADP + H+ + Alpha-maltose 1-phosphate | cytosol | - | WP_090455064.1 | -
Maltosyltransferase  4 units specific | 2 Alpha-maltose 1-phosphate -> Glycogen 4 units linear glucan + 2 Phosphate | cytosol | - | WP_090455063.1 | -
MNXR86162 | Maltose + Phosphate -> H2O + Maltose 6'-phosphate | cytosol | - | WP_057716410.1 | -

Subsystem: Starch and sucrose metabolism